Pyrimidine metabolism in Bacillus thuringiensis
Subsystem of KBase model GCF_001420855.1, a genome-scale metabolic model of Bacillus thuringiensis. It holds 58 reactions and 45 genes.
The model file names no subsystems; reactions are grouped by the subsystem or pathway that their identifiers have in BiGG, VMH, KEGG or MetaCyc, so a group may be only a fragment of its pathway.

- ATP + CMP + H+ ⇌ ADP + CDP in the cytosol. ATP:CMP phosphotransferase (EC 2.7.4.14, 2.7.4.25), encoded by AQ980_RS21955.
- CDP + trdrd → H2O + dCDP + trdox in the cytosol. 2'-Deoxycytidine diphosphate:oxidized-thioredoxin 2'-oxidoreductase (EC 1.17.4.1), encoded by AQ980_RS22660 and AQ980_RS22655.
- ATP + dCDP ⇌ ADP + dCTP in the cytosol. ATP:dCDP phosphotransferase (EC 2.7.4.6), encoded by AQ980_RS21865.
- dCTP + Cytidine ⇌ CMP + H+ + dCDP in the cytosol. dCTP:cytidine 5'-phosphotransferase (EC 2.7.1.48), encoded by AQ980_RS07790.
- ATP + H+ + dCMP ⇌ ADP + dCDP in the cytosol. ATP:dCMP phosphotransferase (EC 2.7.4.14, 2.7.4.25), encoded by AQ980_RS21955.
- Uridine + dCTP ⇌ H+ + UMP + dCDP in the cytosol. dCTP:uridine 5'-phosphotransferase (EC 2.7.1.48), encoded by AQ980_RS07790.
- dATP + Uridine ⇌ H+ + UMP + dADP in the cytosol. dATP:uridine 5'-phosphotransferase (EC 2.7.1.48), encoded by AQ980_RS07790.
- Uridine + TTP ⇌ H+ + UMP + dTDP in the cytosol. dTTP:uridine 5'-phosphotransferase (EC 2.7.1.48), encoded by AQ980_RS07790.
- H2O + UMP → Phosphate + Uridine in the cytosol. Uridine 5'-monophosphate phosphohydrolase (EC 3.1.3.5), encoded by AQ980_RS16555 and AQ980_RS09165.
- UTP + Uridine ⇌ UDP + H+ + UMP in the cytosol. UTP:uridine 5'-phosphotransferase (EC 2.7.1.48), encoded by AQ980_RS07790.
- dGTP + Uridine ⇌ H+ + UMP + dGDP in the cytosol. dGTP:uridine 5'-phosphotransferase (EC 2.7.1.48), encoded by AQ980_RS07790.
- GTP + Uridine ⇌ GDP + H+ + UMP in the cytosol. GTP:uridine 5'-phosphotransferase (EC 2.7.1.48), encoded by AQ980_RS07790 or (AQ980_RS16260 and AQ980_RS15935).
- ATP + Uridine ⇌ ADP + H+ + UMP in the cytosol. ATP:uridine 5'-phosphotransferase (EC 2.7.1.48), encoded by AQ980_RS07790 or (AQ980_RS16260 and AQ980_RS15935).
- Uridine + dUTP ⇌ H+ + UMP + dUDP in the cytosol. dUTP:uridine 5'-phosphotransferase (EC 2.7.1.48), encoded by AQ980_RS07790.
- ITP + Uridine ⇌ H+ + IDP + UMP in the cytosol. ITP:uridine 5'-phosphotransferase (EC 2.7.1.48), encoded by AQ980_RS07790 or (AQ980_RS16260 and AQ980_RS15935).
- ITP + Cytidine ⇌ CMP + H+ + IDP in the cytosol. ITP:cytidine 5'-phosphotransferase (EC 2.7.1.48), encoded by AQ980_RS21955.
- dUTP + Cytidine ⇌ CMP + H+ + dUDP in the cytosol. dUTP:cytidine 5'-phosphotransferase (EC 2.7.1.48), encoded by AQ980_RS07790.
- ATP + dUDP ⇌ ADP + dUTP in the cytosol. ATP:dUDP phosphotransferase (EC 2.7.4.6), encoded by AQ980_RS21865.
- dGTP + Cytidine ⇌ CMP + H+ + dGDP in the cytosol. dGTP:cytidine 5'-phosphotransferase (EC 2.7.1.48), encoded by AQ980_RS07790.
- Phosphate + Uridine ⇌ Uracil + Ribose 1-phosphate in the cytosol. Uridine:phosphate alpha-D-ribosyltransferase (EC 2.4.2.2, 2.4.2.3), encoded by AQ980_RS20330 and AQ980_RS09240.
- Uracil + ribose-5-phosphate → H2O + Pseudouridine 5'-phosphate in the cytosol. uracil hydro-lyase (adding D-ribose 5-phosphate;pseudouridine-5'-phosphate-forming) (EC 3.2.-.-, 4.2.1.70), encoded by (AQ980_RS27765 and AQ980_RS07025 and AQ980_RS00940 and AQ980_RS10685) or (AQ980_RS10265 and AQ980_RS22075 and AQ980_RS06210).
- Uracil + PRPP → PPi + H+ + UMP in the cytosol. UMP:diphosphate phospho-alpha-D-ribosyltransferase (EC 2.4.2.9), encoded by AQ980_RS02700 and AQ980_RS10270.
- Phosphate + Deoxyuridine ⇌ Uracil + deoxyribose-1-phosphate in the cytosol. deoxyuridine:orthophosphate 2-deoxy-D-ribosyltransferase (EC 2.4.2.1, 2.4.2.23, 2.4.2.3), encoded by (AQ980_RS22120 and AQ980_RS09235 and AQ980_RS05045) or (AQ980_RS20330 and AQ980_RS09240).
- Phosphate + Cytidine ⇌ Cytosine + Ribose 1-phosphate in the cytosol. Cytidine:orthophosphate alpha-D-ribosyltransferase (EC 2.4.2.2), encoded by AQ980_RS20330 and AQ980_RS09240.
- H2O + H+ + Cytosine → NH3 + Uracil in the cytosol. Cytosine aminohydrolase (EC 3.5.4.1), encoded by AQ980_RS07265.
- H2O + H+ + Cytidine ⇌ NH3 + Uridine in the cytosol. Cytidine aminohydrolase (EC 3.5.4.5), encoded by AQ980_RS20325 and AQ980_RS08190.
- TTP + Cytidine ⇌ CMP + H+ + dTDP in the cytosol. dTTP:cytidine 5'-phosphotransferase (EC 2.7.1.48), encoded by AQ980_RS07790.
- ATP + dTDP ⇌ ADP + TTP in the cytosol. ATP:dTDP phosphotransferase (EC 2.7.4.6), encoded by AQ980_RS21865.
- ATP + H+ + dTMP ⇌ ADP + dTDP in the cytosol. ATP:dTMP phosphotransferase (EC 2.7.4.12, 2.7.4.13, 2.7.4.9), encoded by AQ980_RS01580.
- dATP + Cytidine ⇌ CMP + H+ + dADP in the cytosol. dATP:cytidine 5'-phosphotransferase (EC 2.7.1.48), encoded by AQ980_RS07790.
- NADPH + H+ + trdox ⇌ NADP + trdrd in the cytosol. NADPH:oxidized-thioredoxin oxidoreductase (EC 1.6.4.5, 1.8.1.9), encoded by AQ980_RS21965 and AQ980_RS05070 and AQ980_RS28200 and AQ980_RS03495.
- CTP + trdrd → H2O + dCTP + trdox in the cytosol. 2'-Deoxyuridine 5'-triphosphate:oxydized-thioredoxin 2'-oxidoreductase (EC 1.17.4.2), encoded by AQ980_RS11720.
- UTP + trdrd → H2O + dUTP + trdox in the cytosol. 2'-Deoxyuridine 5'-triphosphate:oxydized-thioredoxin 2'-oxidoreductase (EC 1.17.4.2), encoded by AQ980_RS11720.
- UDP + trdrd → H2O + dUDP + trdox in the cytosol. 2'-Deoxyuridine 5'-diphosphate:oxidized-thioredoxin 2'-oxidoreductase (EC 1.17.4.1), encoded by AQ980_RS22660 and AQ980_RS22655.
- ATP + CDP ⇌ ADP + CTP in the cytosol. ATP:CDP phosphotransferase (EC 2.7.4.6), encoded by AQ980_RS21865.
- ATP + NH3 + UTP ⇌ ADP + Phosphate + CTP + 2 H+ in the cytosol. UTP:ammonia ligase(ADP-forming) (EC 6.3.4.2), encoded by AQ980_RS02580.
- H2O + dCMP → Phosphate + Deoxycytidine in the cytosol. 2'-Deoxycytidine 5'-monophosphate phosphohydrolase (EC 3.1.3.-, 3.1.3.5), encoded by AQ980_RS16555 and AQ980_RS09165.
- H2O + H+ + Deoxycytidine → NH3 + Deoxyuridine in the cytosol. Deoxycytidine aminohydrolase (EC 3.5.4.14, 3.5.4.5), encoded by AQ980_RS20325 and AQ980_RS08190.
- ATP + Deoxyuridine ⇌ ADP + H+ + dUMP in the cytosol. ATP:deoxyuridine 5'-phosphotransferase (EC 2.7.1.21), encoded by AQ980_RS02620.
- H2O + dUMP → Phosphate + Deoxyuridine in the cytosol. 2'-Deoxyuridine 5'-monophosphate phosphohydrolase (EC 3.1.3.5), encoded by AQ980_RS16555 and AQ980_RS09165.
- 5-10-Methylenetetrahydrofolate + dUMP → dTMP + Dihydrofolate in the cytosol. 5,10-Methylenetetrahydrofolate:dUMP C-methyltransferase (EC 2.1.1.45), encoded by AQ980_RS18325.
- H2O + dTMP → Phosphate + Thymidine in the cytosol. Thymidylate 5'-phosphohydrolase (EC 3.1.3.35, 3.1.3.5), encoded by AQ980_RS16555 and AQ980_RS09165.
- ATP + Thymidine ⇌ ADP + H+ + dTMP in the cytosol. ATP:thymidine 5'-phosphotransferase (EC 2.7.1.21), encoded by AQ980_RS02620.
- H2O + H+ + dCMP → NH3 + dUMP in the cytosol. dCMP aminohydrolase (EC 3.5.4.12), encoded by AQ980_RS08065.
- PRPP + Orotate → PPi + H+ + Orotidylic acid in the cytosol. Orotidine-5'-phosphate:diphosphate phospho-alpha-D-ribosyl-transferase (EC 2.4.2.10), encoded by AQ980_RS10315.
- H+ + Orotidylic acid → CO2 + UMP in the cytosol. orotidine-5'-phosphate carboxy-lyase (UMP-forming) (EC 4.1.1.23), encoded by AQ980_RS10310.
- H2O + S-Dihydroorotate ⇌ H+ + N-Carbamoyl-L-aspartate in the cytosol. (S)-Dihydroorotate amidohydrolase (EC 3.5.2.3), encoded by AQ980_RS10285.
- H2O + 2',3'-Cyclic CMP → H+ + 3'-CMP in the cytosol. 2',3'-Cyclic CMP 3'-nucleotidohydrolase (EC 3.1.4.16), encoded by AQ980_RS14615 and AQ980_RS11240 and AQ980_RS09055.
- H2O + CMP → Phosphate + Cytidine in the cytosol. Cytidine-5'-monophosphate phosphohydrolase (EC 3.1.3.5, 3.1.3.91), encoded by AQ980_RS16555 and AQ980_RS09165.
- GTP + Cytidine ⇌ GDP + CMP + H+ in the cytosol. GTP:cytidine 5'-phosphotransferase (EC 2.7.1.-, 2.7.1.48), encoded by AQ980_RS07790 or (AQ980_RS15935 and AQ980_RS16260).
- ATP + Cytidine ⇌ ADP + CMP + H+ in the cytosol. ATP:cytidine 5'-phosphotransferase (EC 2.7.1.-, 2.7.1.213, 2.7.1.48), encoded by AQ980_RS07790 or (AQ980_RS15935 and AQ980_RS16260).
- UTP + Cytidine ⇌ UDP + CMP + H+ in the cytosol. UTP:cytidine 5'-phosphotransferase (EC 2.7.1.48), encoded by AQ980_RS07790 or (AQ980_RS15935 and AQ980_RS16260).
- H2O + 2',3'-Cyclic UMP → H+ + 3'-UMP in the cytosol. 2',3'-Cyclic UMP 3'-nucleotidohydrolase (EC 3.1.4.16), encoded by AQ980_RS14615 and AQ980_RS11240 and AQ980_RS09055.
- H2O + H+ + 5-Methylcytosine → NH3 + Thymine in the cytosol. 5-Methylcytosine aminohydrolase (EC 3.5.4.1), encoded by AQ980_RS07265.
- H2O + 2 ATP + L-Glutamine + H2CO3 → 2 ADP + Phosphate + L-Glutamate + 2 H+ + Carbamoylphosphate in the cytosol. hydrogen-carbonate:L-glutamine amido-ligase (ADP-forming, carbamate-phosphorylating) (EC 6.3.5.5), encoded by AQ980_RS10295 and AQ980_RS10290.
- L-Aspartate + Carbamoylphosphate → Phosphate + H+ + N-Carbamoyl-L-aspartate in the cytosol. Carbamoyl-phosphate:L-aspartate carbamoyltransferase (EC 2.1.3.2), encoded by AQ980_RS10280.
- ATP + UDP ⇌ ADP + UTP in the cytosol. ATP:UDP phosphotransferase (EC 2.7.4.6), encoded by AQ980_RS21865.
- H2O + ATP + L-Glutamine + UTP → ADP + Phosphate + L-Glutamate + CTP + 2 H+ in the cytosol. UTP:L-glutamine amido-ligase (ADP-forming) (EC 6.3.4.2), encoded by AQ980_RS02580.